Fischerella-sp-NIES-3754 (paromita98/RECONSTRUCTION-OF-GENOME-SCALE-METABOLIC-MODEL): testosterone and androsterone degradation to androstendione
Organism: an organism or community that the file does not name
9 reactions and 1 gene.

1. Testosterone:NADP+ 17-oxidoreductase (rxn01338_c0), EC 1.1.1.64
   NADP + Testosterone <=> H+ + NADPH + Androstenedione  (cytosol)
   Genes: NZ_AP017305_1_720028_720801

2. Estradiol-17beta:NAD+ 17-oxidoreductase (rxn01692_c0), EC 1.1.1.62
   NAD + Estradiol <=> H+ + NADH + Estrone  (cytosol)

3. Estradiol-17beta:NADP+ 17-oxidoreductase (rxn01693_c0), EC 1.1.1.62
   NADP + Estradiol <=> H+ + NADPH + Estrone  (cytosol)

4. Androsterone:NAD+ oxidoreductase (rxn01793_c0), EC 1.1.1.213
   NAD + Androsterone <=> H+ + NADH + Androstanedione  (cytosol)

5. Androsterone:NADP+ oxidoreductase (rxn01794_c0), EC 1.1.1.213
   NADP + Androsterone <=> H+ + NADPH + Androstanedione  (cytosol)

6. 3alpha,7alpha-Dihydroxy-5beta-cholestane:NAD+ oxidoreductase (B-specific) (rxn03292_c0), EC 1.1.1.213
   NAD + 5beta-Cholestane-3alpha,7alpha-diol <=> H+ + NADH + 7alpha-Hydroxy-5beta-cholestan-3-one  (cytosol)

7. 3alpha,7alpha-Dihydroxy-5beta-cholestane:NADP+ oxidoreductase (B-specific) (rxn03293_c0), EC 1.1.1.213
   NADP + 5beta-Cholestane-3alpha,7alpha-diol <=> H+ + NADPH + 7alpha-Hydroxy-5beta-cholestan-3-one  (cytosol)

8. 3alpha,7alpha,12alpha-Trihydroxy-5beta-cholestane:NAD+ oxidoreductase (B-specific) (rxn03295_c0), EC 1.1.1.213
   NAD + 3alpha,7alpha,12alpha-Trihydroxycoprostane <=> H+ + NADH + 7alpha,12alpha-Dihydroxy-5beta-cholestan-3-one  (cytosol)

9. 3alpha,7alpha,12alpha-Trihydroxy-5beta-cholestane:NADP+ oxidoreductase (B-specific) (rxn03296_c0), EC 1.1.1.213
   NADP + 3alpha,7alpha,12alpha-Trihydroxycoprostane <=> H+ + NADPH + 7alpha,12alpha-Dihydroxy-5beta-cholestan-3-one  (cytosol)